Cecum.out.p_ctg.gfa.seq.fa.len.linear.fa.bin.684 (ParkinsonLab/ChickenGIT_modeling): pyruvate fermentation to ethanol III
Organism: an organism or community that the file does not name
17 reactions and 5 genes.

reaction | equation | compartment | EC | gene rule | PMID
Ethanol:NAD+ oxidoreductase | NAD + Ethanol ⇌ H+ + NADH + Acetaldehyde | cytosol | 1.1.1.1 | sequence_3_109869_108721 or sequence_4_35589_36719 | -
Glycerol:NAD+ oxidoreductase | NAD + Glycerol ⇌ H+ + NADH + D-Glyceraldehyde | cytosol | 1.1.1.1 | sequence_3_109869_108721 or sequence_4_35589_36719 or sequence_5_128342_127503 | -
Retinol:NAD+ oxidoreductase | NAD + Retinol ⇌ H+ + NADH + Retinal | cytosol | 1.1.1.1 | sequence_3_109869_108721 or sequence_4_35589_36719 | -
Propane-1,3-diol:NAD+ 1-oxidoreductase | H+ + NADH + Propanal ⇌ NAD + Optal | cytosol | 1.1.1.202 | sequence_3_109812_108706 or sequence_4_35586_36722 | -
Phenylethylalcohol:NAD+ oxidoreductase | NAD + 2-phenylethanol ⇌ H+ + NADH + alpha-Tolualdehyde | cytosol | 1.1.1.1 | sequence_3_109869_108721 or sequence_4_35589_36719 | -
4-Hydroxyphenylethanol:NAD+ oxidoreductase | NAD + Tyrosol ⇌ H+ + NADH + 4-Hydroxyphenylacetaldehyde | cytosol | 1.1.1.1 | sequence_3_109869_108721 or sequence_4_35589_36719 | -
rxn03282 | NAD + 5beta-Cholestane-3alpha,7alpha,26-triol ⇌ H+ + NADH + 3alpha,7alpha-Dihydroxy-5beta-cholestan-26-al | cytosol | 1.1.1.1 | sequence_3_109869_108721 or sequence_4_35589_36719 | -
3,4-Dihydroxyphenylethyleneglycol:NAD+ oxidoreductase | NAD + 3,4-Dihydroxyphenylethyleneglycol ⇌ H+ + NADH + 3,4-Dihydroxymandelaldehyde | cytosol | 1.1.1.1 | sequence_3_109869_108721 or sequence_4_35589_36719 | -
3-Methylbutanol:NAD(P) oxidoreductase | NAD + Isoamyl alcohol ⇌ H+ + NADH + 3-Methylbutanal | cytosol | 1.1.1.1 | sequence_3_109869_108721 or sequence_4_35589_36719 | -
1-hydroxymethylnaphthalene:NAD+ oxidoreductase | NAD + 1-Naphthalenemethanol ⇌ H+ + NADH + 1-Naphthaldehyde | cytosol | 1.1.1.1 | sequence_3_109869_108721 or sequence_4_35589_36719 | -
(2-naphthyl)methanol:NAD+ oxidoreductase | NAD + (2-Naphthyl)methanol ⇌ H+ + NADH + 2-Naphthaldehyde | cytosol | 1.1.1.1 | sequence_3_109869_108721 or sequence_4_35589_36719 | -
Trichloroethanol:NAD+ oxidoreductase | H+ + NADH + Chloral hydrate → H2O + NAD + Trichloroethanol | cytosol | 1.1.1.1 | sequence_3_109869_108721 or sequence_4_35589_36719 | -
alcophosphamide:NAD+ oxidoreductase | H+ + NADH + Aldophosphamide ⇌ NAD + Alcophosphamide | cytosol | 1.1.1.1 | sequence_3_109869_108721 or sequence_4_35589_36719 | -
2-phenyl-1,3-propanediol monocarbamate:NAD+ oxidoreductase | NAD + 2-Phenyl-1,3-propanediol monocarbamate ⇌ H+ + NADH + 3-Carbamoyl-2-phenylpropionaldehyde | cytosol | 1.1.1.1 | sequence_3_109869_108721 or sequence_4_35589_36719 | -
4-hydroxy-5-phenyltetrahydro-1,3-oxazin-2-one:NAD+ oxidoreductase | NAD + 4-Hydroxy-5-phenyltetrahydro-1,3-oxazin-2-one ⇌ H+ + NADH + 5-Phenyl-1,3-oxazinane-2,4-dione | cytosol | 1.1.1.1 | sequence_3_109869_108721 or sequence_4_35589_36719 | -
trans-3-Chloro-2-propene-1-ol:NAD+ oxidoreductase | NAD + trans-3-Chloro-2-propene-1-ol ⇌ H+ + NADH + 3-Chloroallyl aldehyde | cytosol | 1.1.1.1 | sequence_3_109869_108721 or sequence_4_35589_36719 | -
cis-3-Chloro-2-propene-1-ol:NAD+ oxidoreductase | NAD + cis-3-Chloro-2-propene-1-ol ⇌ H+ + NADH + cis-3-Chloroallyl aldehyde | cytosol | 1.1.1.1 | sequence_3_109869_108721 or sequence_4_35589_36719 | -

Genes: sequence_3_109869_108721, sequence_4_35589_36719, sequence_5_128342_127503, sequence_3_109812_108706, sequence_4_35586_36722